One subsystem of 1189613.3 (emmamglass/ProbioticsAndWomensHealth), a genome-scale metabolic model of Staphylococcus massiliensis CCUG 55927: 6 reactions and 15 genes.
The model file names no subsystems; reactions are grouped by the subsystem or pathway that their identifiers have in BiGG, VMH, KEGG or MetaCyc, so a group may be only a fragment of its pathway.
The model names genes by KEGG entries, such as tat:KUM_0558. These are probably homologs, not this organism's own genes.

1. Phosphoglycolate Phosphatase, Glyoxysomal, EC 3.1.3.18
   2-Phosphoglycolate + H2O -> Phosphate + Glycolate  (cytosol)
   Genes: tat:KUM_0558 or spet:CEP67_09785

2. Glycolate dehydrogenase (NAD), EC 1.1.1.26, 1.1.1.29, 1.1.99.14
   Glycolate + NAD <-> Glyoxalate + NADH + H+  (cytosol)
   Genes: ssd:SPSINT_0618 or sff:FOB90_05045

3. Glyoxylate Reductase (Nadp+), EC 1.1.1.26, 1.1.1.79
   NADP + Glycolate <-> NADPH + Glyoxalate + H+  (cytosol)
   Genes: baci:B1NLA3E_11100

4. CAT, EC 1.11.1.21, 1.11.1.6
   2 H2O2 -> 2 H2O + O2  (cytosol)
   Genes: hda:BB347_06100 or rsa:RSal33209_0845 or schr:DWB92_01935

5. Aminomethyltransferase, EC 1.4.4.2, 1.8.1.4, 2.1.2.10
   NAD + Glycine + Tetrahydrofolate <-> NADH + CO2 + NH3 + 5-10-Methylenetetrahydrofolate  (cytosol)
   Genes: spet:CEP67_02160 or sxy:BE24_01905 or sxo:SXYL_01337 or sue:SAOV_1536 or slg:SLGD_01380 or scoh:BZ166_00400

6. Nad+ Oxidoreductase, EC 1.17.1.9, 1.2.1.2
   NAD + Formate -> NADH + CO2  (cytosol)
   Genes: schr:DWB92_02730

Subsystem: Glyoxylate and dicarboxylate metabolism